Organism: Raoultella planticola
Category: Metabolite Pathway / Metabolic
Propagated by homology from SMP0001758

Description:
Phospholipids are membrane components in E. coli. The major phospholipids of E. coli are phosphatidylethanolamine, phosphatidylglycerol, and cardiolipin. All phospholipids contain sn-glycerol-3-phosphate esterified with fatty acids at the sn-1 and sn-2 positions. The reaction starts from a glycerone phosphate (dihydroxyacetone phosphate) produced in glycolysis. The glycerone phosphate is transformed into an sn-glycerol 3-phosphate (glycerol 3 phosphate) by NADPH-driven glycerol-3-phosphate dehydrogenase. sn-Glycerol 3-phosphate is transformed to a 1-acyl-sn-glycerol 3-phosphate (lysophosphatidic acid). This can be achieved by an sn-glycerol-3-phosphate acyltransferase that interacts either with a long-chain acyl-CoA or with an acyl-[acp]. The 1-acyl-sn-glycerol 3-phosphate is transformed into a 1,2-diacyl-sn-glycerol 3-phosphate (phosphatidic acid) through a 1-acylglycerol-3-phosphate O-acyltransferase. This compound is then converted into a CPD-diacylglycerol through a CTP phosphatidate cytididyltransferase. CPD-diacylglycerol can be transformed either into an L-1-phosphatidylserine or an L-1-phosphatidylglycerol-phosphate through a phosphatidylserine synthase or a phosphatidylglycerophosphate synthase, respectively. The L-1-phosphatidylserine transforms into L-1-phosphatidylethanolamine through a phosphatidylserine decarboxylase. On the other hand, L-1-phosphatidylglycerol-phosphate gets transformed into an L-1-phosphatidyl-glycerol through a phosphatidylglycerophosphatase. These 2 products combine to produce a cardiolipin and an ethanolamine. The L-1 phosphatidyl-glycerol can also interact with cardiolipin synthase resulting in a glycerol and a cardiolipin.

Pathway: Phospholipid Biosynthesis CL(10:0/10:0/10:0/10:0) (SMP0571625)